One subsystem of Shewanella_sediminis_HAW-EB3_SEED_model (yw595/SEED), a genome-scale metabolic model of Shewanella sediminis: 9 reactions and 7 genes.

1. L-Histidinol-phosphate phosphohydrolase, EC 3.1.3.15
   H2O + L-histidinol-phosphate => Phosphate + H+ + L-Histidinol  (cytosol)
   Genes: peg.2726

2. L-Histidinol:NAD+ oxidoreductase, EC 1.1.1.23
   NAD + L-Histidinol <=> NADH + H+ + L-Histidinal  (cytosol)
   Genes: peg.2724

3. L-Histidinal:NAD+ oxidoreductase, EC 1.1.1.23
   H2O + NAD + L-Histidinal <=> NADH + 2 H+ + L-Histidine  (cytosol)
   Genes: peg.2724

4. 5-Amino-2-oxopentanoate:2-oxoglutarate aminotransferase, EC 2.6.1.9
   2-Oxoglutarate + L-histidinol-phosphate <=> L-Glutamate + imidazole acetol-phosphate  (cytosol)
   Genes: peg.2725

5. 1-(5-Phospho-D-ribosyl)-ATP:pyrophosphate phosphoribosyl-transferase, EC 2.4.2.17
   ATP + PRPP => PPi + Phosphoribosyl-ATP  (cytosol)
   Genes: peg.2723

6. Phosphoribosyl-ATP pyrophosphohydrolase, EC 3.6.1.31
   H2O + Phosphoribosyl-ATP => PPi + Phosphoribosyl-AMP  (cytosol)
   Genes: peg.2730

7. 1-(5-phospho-D-ribosyl)-AMP 1,6-hydrolase, EC 3.5.4.19
   H2O + Phosphoribosyl-AMP <=> phosphoribosylformiminoaicar-phosphate  (cytosol)
   Genes: peg.2730

8. Imidazole-glycerol-3-phosphate synthase, EC 2.4.2.-, 4.1.3.-, 4.3.2.10
   L-Glutamine + phosphoribulosylformimino-AICAR-phosphate => L-Glutamate + H+ + D-erythro-imidazol-glycerol-phosphate + AICAR  (cytosol)
   Genes: peg.2727 and peg.2729

9. D-erythro-1-(Imidazol-4-yl)glycerol 3-phosphate hydro-lyase, EC 4.2.1.19
   D-erythro-imidazol-glycerol-phosphate => H2O + imidazole acetol-phosphate  (cytosol)
   Genes: peg.2726

Subsystem: Histidine Biosynthesis